One subsystem of SRR9206366.asm1 (Gibbons-Lab/2021_microbiome_course_data), a genome-scale metabolic model of an organism or community that the file does not name: 4 reactions and 2 genes.
The model file names no subsystems; reactions are grouped by the subsystem or pathway that their identifiers have in BiGG, VMH, KEGG or MetaCyc, so a group may be only a fragment of its pathway.

- Cadmium [cytosol] + H+ [periplasm] -> Cadmium [extracellular space] + H+ [cytosol]. Cadmium  Cd2  transport out via proton antiport  cytosolexternal, encoded by k141_61_172.
- Cadmium [periplasm] + H+ [periplasm] -> Cadmium [extracellular space] + H+ [cytosol]. Cadmium  Cd2  transport out via proton antiport  periplasmexternal, encoded by k141_61_172.
- H+ [periplasm] + Zinc [cytosol] -> H+ [cytosol] + Zinc [extracellular space]. Zinc  Zn2  transport out via proton antiport  cytosolexternal, encoded by k141_60_4 or k141_61_172.
- H+ [periplasm] + Zinc [periplasm] -> H+ [cytosol] + Zinc [extracellular space]. Zinc  Zn2  transport out via proton antiport  periplasmexternal, encoded by k141_60_4 or k141_61_172.

Genes: k141_61_172, k141_60_4

Subsystem: Heavy Metal Tolerance